Generated by getModelFromHomology using iTO977 and KEGG (ModelSEED/ModelSEEDDatabase): Arginine metabolism
Organism: an organism or community that the file does not name
16 reactions.

- 2 ATP + L-glutamine + CO2 -> 2 ADP + phosphate + L-glutamate + carbamoyl phosphate in the cytoplasm. Carbamoyl-phosphate synthase arginine-specific large chain (EC 6.3.5.5), no gene assigned.
- L-ornithine + carbamoyl phosphate -> phosphate + L-citrulline in the cytoplasm. Ornithine carbamoyltransferase (EC 2.1.3.3), no gene assigned.
- ATP + L-aspartate + L-citrulline <-> AMP + diphosphate + N-(L-arginino)succinate in the cytoplasm. Argininosuccinate synthase (EC 6.3.4.5), no gene assigned.
- N-(L-arginino)succinate <-> fumarate + L-arginine in the cytoplasm. Argininosuccinate lyase (EC 4.3.2.1), no gene assigned.
- L-arginine -> L-ornithine + urea in the cytoplasm. Arginase (EC 3.5.3.1), no gene assigned.
- 2-oxoglutarate + L-ornithine -> L-glutamate + L-glutamate 5-semialdehyde in the cytoplasm. Ornithine aminotransferase (EC 2.6.1.13), no gene assigned.
- L-ornithine -> CO2 + putrescine in the cytoplasm. Ornithine decarboxylase (EC 4.1.1.17), no gene assigned.
- S-adenosyl-L-methionine + putrescine -> spermidine + 5'-S-methyl-5'-thioadenosine in the cytoplasm. Spermidine synthase (EC 2.5.1.16), no gene assigned.
- ubiquinone-9 [mitochondrion] + spermidine [cytoplasm] -> ubiquinol [mitochondrion] + trimethylenediamine [cytoplasm]. Deoxyhypusine synthase (EC 2.5.1.46), no gene assigned.
- spermidine + S-adenosylmethioninamine -> spermine + 5'-S-methyl-5'-thioadenosine in the cytoplasm. Spermine synthase (EC 2.5.1.22), no gene assigned.
- glutamate + acetyl-CoA -> N-acetyl-L-glutamate + CoA in the mitochondrion. Amino-acid acetyltransferase (EC 2.3.1.1), no gene assigned.
- ATP + N-acetyl-L-glutamate -> ADP + N-acetyl-L-gamma-glutamyl phosphate in the mitochondrion. Acetylglutamate kinase (EC 2.7.2.8), no gene assigned.
- NADPH + N-acetyl-L-gamma-glutamyl phosphate -> phosphate + NADP(+) + N-acetyl-L-glutamate 5-semialdehyde in the mitochondrion. N-acetyl-gamma-glutamyl-phosphate reductase (EC 1.2.1.38), no gene assigned.
- glutamate + N-acetyl-L-glutamate 5-semialdehyde -> 2-oxoglutarate + N2-acetyl-L-ornithine in the mitochondrion. Acetylornithine aminotransferase, mitochondrial (EC 2.6.1.11), no gene assigned.
- glutamate + N2-acetyl-L-ornithine -> N-acetyl-L-glutamate + L-ornithine in the mitochondrion. Glutamate N-acetyltransferase (EC 2.3.1.35), no gene assigned.
- S-adenosyl-L-methionine <-> CO2 + S-adenosylmethioninamine in the cytoplasm. S-adenosylmethionine decarboxylase proenzyme (EC 4.1.1.50), no gene assigned.